376_genome (pavan-kumar-s/community_modelling): lipoate biosynthesis and incorporation II
Organism: an organism or community that the file does not name
3 reactions.

1. ATP:lipoate adenylyltransferase, EC 6.3.1.20, 2.7.7.63
   ATP + Lipoate => PPi + Lipoyl-AMP  (cytosol)

2. rxn07585, EC 6.3.1.20, 2.7.7.63
   Apoprotein + Lipoyl-AMP => 2 H+ + AMP + Protein N6-(lipoyl)lysine  (cytosol)

3. ATP:lipoate adenylyltransferase, EC 6.3.1.20, 2.7.7.63
   ATP + (R)-Lipoic acid => PPi + Lipoyl-AMP  (cytosol)